Path2Models BMID000000142454: Reactions with no subsystem (part 5 of 6)
Organism: Escherichia coli O44:H18 (strain 042 / EAEC)
937 reactions and 777 genes.

648. MNXR55353_i, EC 6.2.1.3
   diphosphate(3-) + (Z)-15-tetracosenoyl-CoA + AMP ⇌ CoA + ATP + nervonate  (intracellular)
   Genes: MetaCyc_GCV7_2822_MONOMER or MetaCyc_GCV7_1983_MONOMER

649. MNXR63945_i, EC 3.1.7.2
   H(+) + diphosphate(3-) + GTP ⇌ H(+) + guanosine 3'-diphosphate 5'-triphosphate + H2O  (intracellular)
   Genes: MetaCyc_GCV7_4028_MONOMER

650. MNXR14612_i, EC 2.7.7.48, 2.7.7.6
   diphosphate(3-) + RNA ⇌ RNA + ribonucleoside triphosphate  (intracellular)
   Genes: MetaCyc_GCV7_3614_MONOMER or MetaCyc_GCV7_4027_MONOMER

651. MNXR17217_i, EC 2.7.7.56, 2.7.7.8
   RNA + ribonucleoside diphosphate ⇌ RNA + phosphate  (intracellular)
   Genes: MetaCyc_GCV7_3992_MONOMER or MetaCyc_GCV7_3492_MONOMER

652. MNXR61660_i, EC 3.1.27.1, 3.1.27.5
   RNA + H2O ⇌ a 3' phosphooligonucleotide + nucleoside 3'-phosphate  (intracellular)
   Genes: MetaCyc_GCV7_646_MONOMER or MetaCyc_GCV7_1833_MONOMER or MetaCyc_GCV7_3568_MONOMER

653. Nucleoside-2',3'-cyclic-phosphate 3'-nucleotidohydrolase, EC 3.1.4.16
   H2O + a nucleoside 2',3'-cyclic phosphate ⇌ H(+) + nucleoside 3'-phosphate  (intracellular)
   Genes: MetaCyc_GCV7_4754_MONOMER

654. MNXR57147_i, EC 2.7.7.46
   ribonucleoside triphosphate + gentamicin C1 ⇌ diphosphate(3-) + 2''-nucleotidylgentamicin  (intracellular)
   Genes: MetaCyc_GCV7_4138_MONOMER

655. MNXR24114_i, EC 2.7.7.63
   H(+) + an apo glycine-cleavage complex H protein + lipoate + ATP ⇌ diphosphate(3-) + AMP + a [glycine-cleavage complex H protein] N6-lipoyl-L-lysine  (intracellular)
   Genes: MetaCyc_GCV7_4936_MONOMER

656. MNXR62758_i, EC 2.7.7.63
   AMP + a [glycine-cleavage complex H protein] N6-lipoyl-L-lysine ⇌ an apo glycine-cleavage complex H protein + lipoyl-AMP(1-)  (intracellular)
   Genes: MetaCyc_GCV7_4936_MONOMER

657. MNXR63595_i, EC 2.7.7.63
   AMP + a [lipoyl-carrier protein] N6-lipoyl-L-lysine ⇌ lipoyl-AMP(1-) + lipoylprotein  (intracellular)
   Genes: MetaCyc_GCV7_4936_MONOMER

658. MNXR62751_i, EC 3.5.1.-
   H2O + a [lipoyl-carrier protein] N6-lipoyl-L-lysine ⇌ lipoate + lipoylprotein  (intracellular)

659. MNXR62752_i, EC 2.3.1.200
   a [lipoyl-carrier protein] N6-lipoyl-L-lysine + glycine cleavage system lipoyl carrier ⇌ a [glycine-cleavage complex H protein] N6-lipoyl-L-lysine + lipoylprotein  (intracellular)

660. MNXR20777_i, EC 6.5.1.4
   diphosphate(3-) + Cyclic-Phosphate-Terminated-RNAs + AMP ⇌ 3-Prime-Phosphate-Terminated-RNAs + ATP  (intracellular)
   Genes: MetaCyc_GCV7_3724_MONOMER

661. MNXR61616_i, EC 2.7.7.61
   2 H(+) + a citrate lyase apo-[acyl-carrier protein] + 2'-(5''-triphosphoribosyl)-3'-dephospho-CoA ⇌ diphosphate(3-) + a citrate lyase holo-[acyl-carrier protein]  (intracellular)
   Genes: MetaCyc_GCV7_649_MONOMER

662. MNXR20434_i, EC 2.7.7.42
   ATP + a glutamine synthase ⇌ diphosphate(3-) + adenylyl-glutamine synthase  (intracellular)
   Genes: MetaCyc_GCV7_4425_MONOMER or MetaCyc_GCV7_3383_MONOMER

663. MNXR24870_i, EC 2.7.7.59
   diphosphate(3-) + a uridylylated PII protein ⇌ a PII protein + UTP (3-)  (intracellular)
   Genes: MetaCyc_GCV7_163_MONOMER

664. MNXR62071_i, EC 2.7.7.19
   ATP + messenger RNA ⇌ diphosphate(3-) + messenger RNA  (intracellular)
   Genes: MetaCyc_GCV7_141_MONOMER

665. MNXR36946_i, EC 3.6.1.19
   H2O + ribonucleoside triphosphate ⇌ H(+) + diphosphate(3-) + a nucleoside monophosphate  (intracellular)
   Genes: MetaCyc_GCV7_3017_MONOMER

666. MNXR61634_i, EC 3.1.11.1
   H2O + DNA ⇌ DNA + a nucleoside monophosphate  (intracellular)
   Genes: MetaCyc_GCV7_2286_MONOMER

667. MNXR36846_i, EC 3.1.11.2
   DNA ⇌ DNA + a nucleoside monophosphate  (intracellular)
   Genes: MetaCyc_GCV7_1927_MONOMER

668. RXN0-7023
   RNase R degradation substrate RNA: + H2O ⇌ a nucleoside monophosphate + a diribonucleotide:  (intracellular)
   Genes: MetaCyc_GCV7_4719_MONOMER

669. MNXR61639_i, EC 3.1.13.3
   H2O + oligonucleotide ⇌ a nucleoside monophosphate  (intracellular)
   Genes: MetaCyc_GCV7_4702_MONOMER

670. MNXR37998_i, EC 3.1.13.1
   a tRNA precursor with a 5' extension and a long 3' trailer ⇌ a tRNA precursor with a 5' extension and a short 3' extension + a nucleoside monophosphate  (intracellular)
   Genes: MetaCyc_GCV7_1425_MONOMER or MetaCyc_GCV7_1833_MONOMER or MetaCyc_GCV7_3568_MONOMER

671. MNXR19665_i, EC 3.1.26.5
   a tRNA precursor with a 5' extension and a short 3' extension ⇌ a single-stranded RNA + a tRNA precursor with a short 3' extension  (intracellular)
   Genes: MetaCyc_GCV7_1833_MONOMER or MetaCyc_GCV7_3568_MONOMER or MetaCyc_GCV7_4105_MONOMER

672. MNXR24308_i, EC 3.1.26.5
   a tRNA precursor with a 5' extension ⇌ a single-stranded RNA + an uncharged tRNA  (intracellular)
   Genes: MetaCyc_GCV7_1833_MONOMER or MetaCyc_GCV7_3568_MONOMER or MetaCyc_GCV7_4105_MONOMER

673. MNXR24322_i, EC 3.1.26.12
   5S rRNA + 2 a single-stranded RNA ⇌ 9S rRNA  (intracellular)
   Genes: MetaCyc_GCV7_1160_MONOMER or MetaCyc_GCV7_1833_MONOMER or MetaCyc_GCV7_3568_MONOMER

674. MNXR19661_i, EC 3.1.26.12
   RNase E degradation substrate mRNA ⇌ a single-stranded RNA  (intracellular)
   Genes: MetaCyc_GCV7_1160_MONOMER or MetaCyc_GCV7_1833_MONOMER or MetaCyc_GCV7_3568_MONOMER

675. MNXR24323_i, EC 3.1.26.12
   RNase G degradation substrate mRNA ⇌ 2 a single-stranded RNA  (intracellular)
   Genes: MetaCyc_GCV7_1160_MONOMER or MetaCyc_GCV7_1833_MONOMER or MetaCyc_GCV7_3568_MONOMER

676. MNXR24321_i, EC 3.1.26.12
   RNase E mRNA processing substrate ⇌ RNase E processing product mRNA + a single-stranded RNA  (intracellular)
   Genes: MetaCyc_GCV7_1160_MONOMER or MetaCyc_GCV7_1833_MONOMER or MetaCyc_GCV7_3568_MONOMER

677. MNXR19663_i, EC 3.1.26.3
   RNase III mRNA processing substrate ⇌ RNase III processing product mRNA + 2 a single-stranded RNA  (intracellular)
   Genes: MetaCyc_GCV7_1833_MONOMER or MetaCyc_GCV7_3568_MONOMER or MetaCyc_GCV7_2803_MONOMER

678. MNXR38000_i, EC 2.7.7.56
   ribonucleoside diphosphate + an uncharged tRNA ⇌ a tRNA precursor with a short 3' extension + phosphate  (intracellular)
   Genes: MetaCyc_GCV7_3992_MONOMER

679. MNXR38002_i, EC 3.1.13.5
   a tRNA precursor with a short 3' extension ⇌ an uncharged tRNA + a nucleoside monophosphate  (intracellular)
   Genes: MetaCyc_GCV7_1982_MONOMER

680. MNXR36848_i, EC 3.1.13.1
   a nucleoside monophosphate ⇌ RNase II degradation substrate mRNA  (intracellular)
   Genes: MetaCyc_GCV7_1425_MONOMER or MetaCyc_GCV7_1833_MONOMER or MetaCyc_GCV7_3568_MONOMER

681. MNXR61655_i, EC 3.1.26.4
   H2O + a RNA-DNA hybrid ⇌ DNA + a nucleoside monophosphate  (intracellular)
   Genes: MetaCyc_GCV7_179_MONOMER or MetaCyc_GCV7_211_MONOMER

682. MNXR61637_i, EC 3.1.11.6
   H2O + single-stranded DNA ⇌ a single-stranded oligodeoxyribonucleotide + a nucleoside monophosphate  (intracellular)
   Genes: MetaCyc_GCV7_2742_MONOMER

683. MNXR38001_i, EC 3.1.13.5
   a tRNA precursor with a 5' extension and a short 3' extension ⇌ a tRNA precursor with a 5' extension + a nucleoside monophosphate  (intracellular)
   Genes: MetaCyc_GCV7_1982_MONOMER

684. MNXR37999_i, EC 2.7.7.56
   ribonucleoside diphosphate + a tRNA precursor with a 5' extension ⇌ a tRNA precursor with a 5' extension and a short 3' extension + phosphate  (intracellular)
   Genes: MetaCyc_GCV7_3992_MONOMER

685. MNXR24313_i, EC 3.1.26.12
   a polycistronic tRNA precursor ⇌ a tRNA precursor with a 5' extension and a short 3' extension + a polycistronic tRNA precursor  (intracellular)
   Genes: MetaCyc_GCV7_1160_MONOMER or MetaCyc_GCV7_1833_MONOMER or MetaCyc_GCV7_3568_MONOMER

686. MNXR24306_i, EC 3.1.26.12
   a polycistronic tRNA precursor ⇌ a polycistronic tRNA precursor + a tRNA precursor with a 5' extension and a long 3' trailer  (intracellular)
   Genes: MetaCyc_GCV7_1160_MONOMER or MetaCyc_GCV7_1833_MONOMER or MetaCyc_GCV7_3568_MONOMER

687. MNXR37944_i, EC 3.1.13.1
   a tRNA precursor with a 5' extension and a long 3' trailer ⇌ a tRNA precursor with a 5' extension + a nucleoside monophosphate  (intracellular)
   Genes: MetaCyc_GCV7_1425_MONOMER

688. MNXR61640_i, EC 3.1.13.5
   a nucleoside monophosphate + polynucleotide ⇌ a tRNA precursor  (intracellular)
   Genes: MetaCyc_GCV7_1982_MONOMER

689. MNXR61653_i, EC 3.1.26.11
   H2O + a tRNA precursor ⇌ mature tRNA + a single-stranded oligoribonucleotide  (intracellular)
   Genes: MetaCyc_GCV7_2536_MONOMER

690. 5'-ribonucleotide phosphohydrolase, EC 3.1.3.31, 3.1.3.5
   H2O + a nucleoside monophosphate ⇌ ribonucleoside + phosphate  (intracellular)
   Genes: MetaCyc_GCV7_4375_MONOMER or MetaCyc_GCV7_2556_MONOMER or MetaCyc_GCV7_4923_MONOMER

691. MNXR38004_i, EC 3.1.13.1
   a nucleoside monophosphate ⇌ mutated tRNA  (intracellular)
   Genes: MetaCyc_GCV7_1425_MONOMER

692. MNXR61738_i, EC 3.2.2.21
   DNA + an alkylated nucleobase ⇌ an alkylated DNA + H2O  (intracellular)
   Genes: MetaCyc_GCV7_2336_MONOMER

693. MNXR61647_i, EC 3.1.21.7
   H2O + DNA ⇌ a 5'-phospho terminated DNA + a 3'-hydroxy terminated DNA  (intracellular)
   Genes: MetaCyc_GCV7_1176_MONOMER or MetaCyc_GCV7_4276_MONOMER or MetaCyc_GCV7_4928_MONOMER

694. MNXR36914_i, EC 3.2.2.23
   DNA + 2,6-diamino-5-formamido-4-hydroxypyrimidine ⇌ a DNA containing ring-opened 7-methylguanine + H2O  (intracellular)
   Genes: MetaCyc_GCV7_3984_MONOMER

695. Deoxynucleoside triphosphate:DNA deoxynucleotidyltransferase, EC 2.7.7.31, 2.7.7.49, 2.7.7.7
   2'-deoxyribonucleoside triphosphate + DNA ⇌ diphosphate(3-) + DNA  (intracellular)
   Genes: MetaCyc_GCV7_212_MONOMER or MetaCyc_GCV7_674_MONOMER or MetaCyc_GCV7_1175_MONOMER or MetaCyc_GCV7_2020_MONOMER or MetaCyc_GCV7_4102_MONOMER or MetaCyc_GCV7_4299_MONOMER or MetaCyc_GCV7_63_MONOMER or MetaCyc_GCV7_180_MONOMER or MetaCyc_GCV7_295_MONOMER or MetaCyc_GCV7_512_MONOMER or MetaCyc_GCV7_4790_MONOMER

696. MNXR3900_i, EC 3.6.1.-
   H2O + dATP ⇌ H(+) + diphosphate(3-) + dAMP  (intracellular)
   Genes: MetaCyc_GCV7_2045_MONOMER

697. MNXR64146_i, EC 6.2.1.-
   diphosphate(3-) + AMP + a (R)-2-hydroxy straight chain 2,3,4-saturated fatty acyl CoA ⇌ CoA + ATP + a (R)-2-hydroxy straight chain 2,3,4-saturated fatty acid  (intracellular)

698. diphosphate phosphohydrolase, EC 3.6.1.1
   H(+) + 2 phosphate ⇌ diphosphate(3-) + H2O  (intracellular)
   Genes: MetaCyc_GCV7_4763_MONOMER

699. MNXR63935_i, EC 2.5.1.75
   Dimethylallyl diphosphate + polynucleotide ⇌ diphosphate(3-) + a tRNA containing N6-dimethylallyladenosine  (intracellular)
   Genes: MetaCyc_GCV7_4711_MONOMER

700. 2'-Deoxyribonucleoside triphosphate:oxydized-thioredoxin 2'-oxidoreductase, EC 1.17.4.2
   thioredoxin + ribonucleoside triphosphate ⇌ thioredoxin disulfide + H2O + 2'-deoxyribonucleoside triphosphate  (intracellular)
   Genes: MetaCyc_GCV7_4773_MONOMER

701. MNXR63596_i, EC 1.8.4.11
   thioredoxin + a protein-L-methionine-(S)-S-oxide ⇌ thioredoxin disulfide + H2O + L-methionine zwitterion  (intracellular)
   Genes: MetaCyc_GCV7_4759_MONOMER

702. MNXR61744_i, EC 3.4.11.18
   H2O + a protein with N-terminal methionine ⇌ L-methionine zwitterion + a peptide  (intracellular)
   Genes: MetaCyc_GCV7_164_MONOMER

703. MNXR57577_i, EC 4.1.99.17
   3 H(+) + 5'-deoxyadenosine + formate + L-methionine zwitterion + 4-amino-2-methyl-5-phosphonatomethylpyrimidine(2-) + carbon monoxide ⇌ S-adenosyl-L-methionine + 5-amino-1-(5-phosphonato-D-ribosyl)imidazol-3-ium  (intracellular)

704. MNXR37817_i, EC 2.1.1.133
   S-adenosyl-L-homocysteine + cobalt-precorrin-5A ⇌ S-adenosyl-L-methionine + cobalt-precorrin-4  (intracellular)

705. MNXR37816_i, EC 2.1.1.131
   H(+) + S-adenosyl-L-methionine + cobalt-precorrin-3 ⇌ S-adenosyl-L-homocysteine + cobalt-precorrin-4  (intracellular)

706. MNXR37815_i, EC 2.1.1.151
   H(+) + S-adenosyl-L-homocysteine + cobalt-precorrin-3 ⇌ S-adenosyl-L-methionine + cobalt-precorrin-2  (intracellular)

707. MNXR24845_i, EC 2.1.1.33
   S-adenosyl-L-homocysteine + N7-methylguanine46 in tRNA ⇌ guanine46 in tRNA + S-adenosyl-L-methionine  (intracellular)
   Genes: MetaCyc_GCV7_3204_MONOMER

708. MNXR57541_i, EC 2.1.1.221
   H(+) + S-adenosyl-L-homocysteine + N1-methylguanine9 in tRNA ⇌ guanine9 in tRNA + S-adenosyl-L-methionine  (intracellular)
   Genes: MetaCyc_GCV7_2843_MONOMER

709. MNXR57540_i, EC 2.1.1.228
   H(+) + S-adenosyl-L-homocysteine + N1-methylguanine37 in tRNA ⇌ guanine37 in tRNA + S-adenosyl-L-methionine  (intracellular)
   Genes: MetaCyc_GCV7_2843_MONOMER

710. MNXR19361_i, EC 2.1.1.77
   H(+) + S-adenosyl-L-homocysteine + a protein L-β-isoaspartate α-methyl ester ⇌ S-adenosyl-L-methionine + a [protein]-L-β-isoaspartate  (intracellular)
   Genes: MetaCyc_GCV7_2976_MONOMER

711. MNXR62389_i, EC 2.1.1.197
   S-adenosyl-L-homocysteine + malonyl-CoA methyl ester ⇌ S-adenosyl-L-methionine + malonyl-CoA  (intracellular)

712. S-adenosyl-L-methionine:(E)-prop-1-ene-1,2,3-tricarboxylate 2'-O-methyltransferase, EC 2.1.1.144
   trans-aconitate(3-) + S-adenosyl-L-methionine ⇌ S-adenosyl-L-homocysteine + (2E)-3-(methoxycarbonyl)pent-2-enedioate(2-)  (intracellular)
   Genes: MetaCyc_GCV7_1662_MONOMER

713. MNXR57386_i, EC 2.1.1.171
   H(+) + N2-methylguanine966 in 16S rRNA + S-adenosyl-L-homocysteine ⇌ guanine966 in 16S rRNA + S-adenosyl-L-methionine  (intracellular)
   Genes: MetaCyc_GCV7_4920_MONOMER

714. MNXR24116_i
   H(+) + S-adenosyl-L-homocysteine + a [protein]-N5-methyl-L-glutamine ⇌ S-adenosyl-L-methionine + a [protein]-L-glutamine  (intracellular)
   Genes: MetaCyc_GCV7_1276_MONOMER

715. MNXR13760_i, EC 2.1.1.64
   H(+) + S-adenosyl-L-homocysteine + ubiquinol-6 ⇌ S-adenosyl-L-methionine + 3-demethylubiquinol-6  (intracellular)
   Genes: MetaCyc_GCV7_2499_MONOMER

716. MNXR1632_i, EC 2.1.1.64
   H(+) + S-adenosyl-L-homocysteine + ubiquinol-8 ⇌ S-adenosyl-L-methionine + 3-demethylubiquinol-8  (intracellular)

717. MNXR35271_i, EC 2.1.1.64
   H(+) + S-adenosyl-L-homocysteine + ubiquinol-9 ⇌ S-adenosyl-L-methionine + 3-demethylubiquinol-9  (intracellular)

718. MNXR23718_i, EC 2.1.1.64
   H(+) + ubiquinol-7 + S-adenosyl-L-homocysteine ⇌ S-adenosyl-L-methionine + 3-demethylubiquinol-7  (intracellular)

719. MNXR23725_i, EC 2.1.1.64
   H(+) + S-adenosyl-L-homocysteine + ubiquinol-10 ⇌ S-adenosyl-L-methionine + 3-demethylubiquinol-10  (intracellular)

720. MNXR61742_i, EC 3.4.11.15, 3.4.11.20, 3.4.11.21, 3.4.11.3, 3.4.11.6, 3.4.18.1, 3.4.21.-, 3.4.21.1, 3.4.21.10, 3.4.21.100, 3.4.21.102, 3.4.21.103, 3.4.21.106, 3.4.21.107, 3.4.21.108, 3.4.21.109, 3.4.21.112, 3.4.21.117, 3.4.21.118, 3.4.21.12, 3.4.21.19, 3.4.21.2, 3.4.21.20, 3.4.21.25, 3.4.21.26, 3.4.21.3, 3.4.21.34, 3.4.21.35, 3.4.21.36, 3.4.21.37, 3.4.21.39, 3.4.21.4, 3.4.21.48, 3.4.21.49, 3.4.21.50, 3.4.21.53, 3.4.21.57, 3.4.21.59, 3.4.21.61, 3.4.21.62, 3.4.21.63, 3.4.21.64, 3.4.21.65, 3.4.21.66, 3.4.21.67, 3.4.21.70, 3.4.21.71, 3.4.21.76, 3.4.21.78, 3.4.21.79, 3.4.21.80, 3.4.21.81, 3.4.21.82, 3.4.21.90, 3.4.21.91, 3.4.21.92, 3.4.21.93, 3.4.21.94, 3.4.21.96, 3.4.21.97, 3.4.21.99, 3.4.22.1, 3.4.22.10, 3.4.22.15, 3.4.22.16, 3.4.22.2, 3.4.22.25, 3.4.22.27, 3.4.22.3, 3.4.22.30, 3.4.22.31, 3.4.22.32, 3.4.22.33, 3.4.22.34, 3.4.22.35, 3.4.22.37, 3.4.22.38, 3.4.22.39, 3.4.22.41, 3.4.22.42, 3.4.22.43, 3.4.22.44, 3.4.22.46, 3.4.22.47, 3.4.22.48, 3.4.22.50, 3.4.22.51, 3.4.22.52, 3.4.22.6, 3.4.22.67, 3.4.22.7, 3.4.22.8, 3.4.23.1, 3.4.23.12, 3.4.23.16, 3.4.23.18, 3.4.23.19, 3.4.23.2, 3.4.23.20, 3.4.23.21, 3.4.23.22, 3.4.23.23, 3.4.23.24, 3.4.23.25, 3.4.23.26, 3.4.23.28, 3.4.23.29, 3.4.23.3, 3.4.23.30, 3.4.23.31, 3.4.23.32, 3.4.23.34, 3.4.23.40, 3.4.23.41, 3.4.23.42, 3.4.23.44, 3.4.23.47, 3.4.23.49, 3.4.23.5, 3.4.24.1, 3.4.24.11, 3.4.24.12, 3.4.24.15, 3.4.24.17, 3.4.24.18, 3.4.24.20, 3.4.24.21, 3.4.24.22, 3.4.24.23, 3.4.24.24, 3.4.24.25, 3.4.24.26, 3.4.24.27, 3.4.24.28, 3.4.24.29, 3.4.24.30, 3.4.24.31, 3.4.24.33, 3.4.24.34, 3.4.24.35, 3.4.24.36, 3.4.24.37, 3.4.24.38, 3.4.24.39, 3.4.24.40, 3.4.24.41, 3.4.24.42, 3.4.24.43, 3.4.24.44, 3.4.24.45, 3.4.24.46, 3.4.24.47, 3.4.24.48, 3.4.24.49, 3.4.24.50, 3.4.24.51, 3.4.24.52, 3.4.24.53, 3.4.24.54, 3.4.24.6, 3.4.24.60, 3.4.24.61, 3.4.24.62, 3.4.24.63, 3.4.24.65, 3.4.24.66, 3.4.24.67, 3.4.24.69, 3.4.24.72, 3.4.24.73, 3.4.24.74, 3.4.24.78, 3.4.24.81, 3.4.24.83, 3.4.24.85, 3.4.25.1, 5.3.4.1
   protein polypeptide chain ⇌ a peptide  (intracellular)
   Genes: MetaCyc_GCV7_159_MONOMER or MetaCyc_GCV7_2008_MONOMER or MetaCyc_GCV7_4989_MONOMER or MetaCyc_GCV7_4660_MONOMER or MetaCyc_GCV7_4668_MONOMER or MetaCyc_GCV7_172_MONOMER or MetaCyc_GCV7_1409_MONOMER or MetaCyc_GCV7_1760_MONOMER or MetaCyc_GCV7_1945_MONOMER or MetaCyc_GCV7_2007_MONOMER or MetaCyc_GCV7_2349_MONOMER or MetaCyc_GCV7_3556_MONOMER or MetaCyc_GCV7_3557_MONOMER or MetaCyc_GCV7_3871_MONOMER or MetaCyc_GCV7_1050_MONOMER or MetaCyc_GCV7_482_MONOMER

721. MNXR61783_i, EC 3.4.21.83, 3.4.24.16, 3.4.24.70
   oligopeptide ⇌ a peptide  (intracellular)
   Genes: MetaCyc_GCV7_172_MONOMER or MetaCyc_GCV7_1409_MONOMER or MetaCyc_GCV7_1760_MONOMER or MetaCyc_GCV7_1945_MONOMER or MetaCyc_GCV7_2007_MONOMER or MetaCyc_GCV7_2349_MONOMER or MetaCyc_GCV7_3556_MONOMER or MetaCyc_GCV7_3557_MONOMER or MetaCyc_GCV7_3871_MONOMER or MetaCyc_GCV7_2023_MONOMER or MetaCyc_GCV7_3824_MONOMER

722. MNXR61958_i, EC 2.3.2.2
   5-L-glutamyl amino acid + a peptide ⇌ a (5-L-glutamyl)-L-peptide + an L-amino acid  (intracellular)
   Genes: MetaCyc_GCV7_3751_MONOMER

723. MNXR36926_i, EC 3.4.13.9
   L-proline + an L-amino acid ⇌ a dipeptide with proline at carboxy terminal + H2O  (intracellular)
   Genes: MetaCyc_GCV7_4282_MONOMER

724. MNXR37938_i, EC 3.4.19.-
   aspartate(1-) + an L-amino acid ⇌ β-aspartyl dipeptide + H2O  (intracellular)
   Genes: MetaCyc_GCV7_4886_MONOMER

725. MNXR61746_i, EC 3.4.11.4
   H2O + tripeptide ⇌ an L-amino acid + dipeptide  (intracellular)
   Genes: MetaCyc_GCV7_1204_MONOMER

726. amino-acid racemase, EC 5.1.1.10
   an L-amino acid ⇌ a D-amino acid  (intracellular)
   Genes: MetaCyc_GCV7_3195_MONOMER

727. MNXR61739_i, EC 3.4.11.1, 3.4.11.14, 3.4.11.16, 3.4.11.9, 3.4.16.5, 3.4.17.1, 3.4.17.18, 3.4.17.19
   H2O + a peptide ⇌ an L-amino acid + a peptide  (intracellular)
   Genes: MetaCyc_GCV7_3156_MONOMER or MetaCyc_GCV7_2629_MONOMER or MetaCyc_GCV7_2630_MONOMER or MetaCyc_GCV7_4791_MONOMER

728. MNXR61741_i, EC 3.4.11.-, 3.4.11.13, 3.4.11.22, 3.4.11.23
   H2O + protein polypeptide chain ⇌ an L-amino acid + a peptide  (intracellular)
   Genes: MetaCyc_GCV7_2629_MONOMER or MetaCyc_GCV7_2630_MONOMER or MetaCyc_GCV7_2759_MONOMER

729. MNXR61801_i, EC 3.4.23.43
   a cleaved type IV prepillin + a peptide ⇌ a type IV prepillin  (intracellular)
   Genes: MetaCyc_GCV7_106_MONOMER or MetaCyc_GCV7_3641_MONOMER

730. MNXR61809_i, EC 3.4.24.57
   H2O + a O-sialoglycoprotein ⇌ a peptide  (intracellular)
   Genes: MetaCyc_GCV7_3395_MONOMER

731. MNXR61747_i, EC 3.4.11.5
   L-proline + a peptide ⇌ a L-prolyl peptide + H2O  (intracellular)
   Genes: MetaCyc_GCV7_3156_MONOMER

732. MNXR63864_i, EC 3.4.11.-
   protein polypeptide chain ⇌ a peptide + L-argininium(1+)  (intracellular)
   Genes: MetaCyc_GCV7_2986_MONOMER

733. MNXR61807_i, EC 3.4.24.-, 3.4.24.55, 3.4.24.76, 3.4.24.77
   H2O + protein polypeptide chain ⇌ a peptide  (intracellular)
   Genes: MetaCyc_GCV7_172_MONOMER or MetaCyc_GCV7_1409_MONOMER or MetaCyc_GCV7_1760_MONOMER or MetaCyc_GCV7_1945_MONOMER or MetaCyc_GCV7_2007_MONOMER or MetaCyc_GCV7_2349_MONOMER or MetaCyc_GCV7_3556_MONOMER or MetaCyc_GCV7_3557_MONOMER or MetaCyc_GCV7_3871_MONOMER or MetaCyc_GCV7_3057_MONOMER

734. MNXR61786_i, EC 3.4.21.89
   H2O + a peptide with a leader sequence ⇌ a leader sequence + a peptide  (intracellular)
   Genes: MetaCyc_GCV7_3641_MONOMER or MetaCyc_GCV7_2804_MONOMER

735. MNXR61756_i, EC 3.4.14.2, 3.4.14.4, 3.4.15.1, 3.4.15.4, 3.4.15.5
   H2O + oligopeptide ⇌ a peptide + dipeptide  (intracellular)
   Genes: MetaCyc_GCV7_1680_MONOMER

736. MNXR61806_i, EC 3.4.24.32, 3.5.1.28
   H2O + peptidoglycan ⇌ N-acetylmuramate + a peptide  (intracellular)
   Genes: MetaCyc_GCV7_969_MONOMER or MetaCyc_GCV7_2675_MONOMER or MetaCyc_GCV7_3053_MONOMER or MetaCyc_GCV7_4709_MONOMER

737. MNXR64198_i
   thioredoxin ⇌ thioredoxin disulfide + 2 e(-)  (intracellular)

738. Reduced ferredoxin:dinitrogen oxidoreductase (ATP-hydrolysing), EC 1.18.6.1
   H2 ⇌ 2 H(+) + 2 e(-)  (intracellular)
   Genes: MetaCyc_GCV7_2714_MONOMER or MetaCyc_GCV7_2716_MONOMER or MetaCyc_GCV7_2720_MONOMER or MetaCyc_GCV7_2722_MONOMER or MetaCyc_GCV7_2723_MONOMER or MetaCyc_GCV7_2952_MONOMER or MetaCyc_GCV7_2955_MONOMER or MetaCyc_GCV7_2956_MONOMER

739. 2'-Deoxyribonucleoside diphosphate:oxidized-thioredoxin 2'-oxidoreductase, EC 1.17.4.1
   thioredoxin + ribonucleoside diphosphate ⇌ thioredoxin disulfide + H2O + 2'-deoxyribonucleoside diphosphate  (intracellular)
   Genes: MetaCyc_GCV7_2501_MONOMER or MetaCyc_GCV7_2502_MONOMER or MetaCyc_GCV7_2909_MONOMER or MetaCyc_GCV7_2910_MONOMER

740. MNXR22144_i, EC 3.1.1.32
   H2O + 1-palmitoyl-2-linoleoyl-phosphatidylcholine ⇌ H(+) + palmitate + 2-18:2(9Z,12Z)-lysophosphatidylcholine  (intracellular)

741. MNXR62354_i, EC 2.4.1.227
   H(+) + N-acetylmuramoyl-L-alanyl-D-glutamyl-L-lysyl-D-alanine-diphosphoundecaprenyl-N-acetylglucosamine + UDP ⇌ N-acetylmuramoyl-L-alanyl-γ-D-glutamyl-L-lysyl- D-alanyl-diphosphoundecaprenol + UDP-N-acetyl-alpha-D-glucosamine(2-)  (intracellular)
   Genes: MetaCyc_GCV7_91_MONOMER

742. MNXR37391_i, EC 2.7.8.13
   ditrans,octacis-undecaprenyl phosphate + UDP-N-acetylmuramoyl-L-alanyl-γ-D-glutamyl-L-lysyl-D-alanine ⇌ N-acetylmuramoyl-L-alanyl-γ-D-glutamyl-L-lysyl- D-alanyl-diphosphoundecaprenol + UMP(2-)  (intracellular)
   Genes: MetaCyc_GCV7_88_MONOMER

743. MNXR36198_i, EC 2.7.8.13
   UDP-N-acetylmuramoyl-L-alanyl-gamma-D-glutamyl-L-lysyl-D-alanyl-D-alanine(3-) + ditrans,octacis-undecaprenyl phosphate ⇌ undecaprenyldiphosphonato-N-acetylmuramoyl-L-alanyl-D-gamma-glutamyl-L-lysyl-D-alanyl-D-alanine + UMP(2-)  (intracellular)
   Genes: MetaCyc_GCV7_88_MONOMER

744. RXN-14025
   UMP(2-) + H2O ⇌ uridine + phosphate  (intracellular)
   Genes: MetaCyc_GCV7_4375_MONOMER or MetaCyc_GCV7_2556_MONOMER or MetaCyc_GCV7_4923_MONOMER

745. MNXR61899_i, EC 2.4.1.12
   cellulose + UDP ⇌ cellulose + UDP-D-glucose(2-)  (intracellular)
   Genes: MetaCyc_GCV7_3877_MONOMER

746. MNXR49662_i, EC 3.2.1.4
   cellodextrin ⇌ cellulose + H2O  (intracellular)
   Genes: MetaCyc_GCV7_3875_MONOMER

747. R09093
   (6R)-5,10-methylenetetrahydrofolate + H2O ⇌ formaldehyde + (6S)-5,6,7,8-tetrahydrofolate  (intracellular)

748. 2,3-diaminopropanoate ammonia-lyase (adding water; pyruvate-forming), EC 4.3.1.15
   H(+) + 3-amino-L-alanine + H2O ⇌ 2 NH4(+) + pyruvate  (intracellular)
   Genes: MetaCyc_GCV7_3122_MONOMER

749. MNXR24109_i, EC 3.5.4.-
   H2O + [tRNAArg2]-adenosine34 ⇌ NH4(+) + [tRNAArg2]-inosine34  (intracellular)
   Genes: MetaCyc_GCV7_2795_MONOMER

750. MNXR57681_i, EC 3.5.1.-, 3.5.1.19
   pyrazinecarboxamide + H2O ⇌ pyrazine-2-carboxylate + NH4(+)  (intracellular)
   Genes: MetaCyc_GCV7_1947_MONOMER

751. ammonia:acceptor oxidoreductase, EC 1.7.99.1
   AH2 + hydroxylamine ⇌ NH4(+) + H2O + an oxidized electron acceptor  (intracellular)
   Genes: MetaCyc_GCV7_975_MONOMER

752. MNXR63941_i, EC 1.1.5.-
   H2O + an oxidized electron acceptor + an aldose ⇌ AH2 + aldonate  (intracellular)
   Genes: MetaCyc_GCV7_938_MONOMER

753. MNXR61854_i, EC 4.1.3.3
   pyruvate + N-acetyl-alpha-D-mannosamine ⇌ N-acetylneuraminate  (intracellular)
   Genes: MetaCyc_GCV7_3547_MONOMER

754. 3-mercaptopyruvate:cyanide sulfurtransferase, EC 2.8.1.2
   H(+) + pyruvate + isothiocyanic acid ⇌ H(+) + 3-mercaptopyruvate + hydrogen cyanide  (intracellular)
   Genes: MetaCyc_GCV7_2757_MONOMER

755. MNXR444_i, EC 4.2.1.3
   H2O + cis-aconitate(3-) ⇌ D-threo-isocitrate(3-)  (intracellular)
   Genes: MetaCyc_GCV7_799_MONOMER or MetaCyc_GCV7_116_MONOMER or MetaCyc_GCV7_1414_MONOMER

756. RXN-14047
   citrate ⇌ D-threo-isocitrate(3-)  (intracellular)
   Genes: MetaCyc_GCV7_799_MONOMER or MetaCyc_GCV7_116_MONOMER or MetaCyc_GCV7_1414_MONOMER

757. MNXR22800_i
   2 a biotinylated [BCCP monomer] ⇌ a biotinylated [BCCP dimer]  (intracellular)

758. D-Glucose-1-phosphate phosphohydrolase, EC 3.1.3.10
   H2O + alpha-D-glucose 1-phosphate(2-) ⇌ D-glucopyranose + phosphate  (intracellular)
   Genes: MetaCyc_GCV7_1087_MONOMER

759. MNXR62592_i, EC 2.4.1.25
   alpha-maltotriose + glucan ⇌ D-glucopyranose + glucan  (intracellular)
   Genes: MetaCyc_GCV7_3721_MONOMER

760. MNXR63885_i, EC 2.4.1.1
   phosphate + alpha-D-glucose ⇌ alpha-D-glucose 1-phosphate(2-) + alpha-D-glucose  (intracellular)
   Genes: MetaCyc_GCV7_3722_MONOMER or MetaCyc_GCV7_3738_MONOMER

761. MNXR62020_i, EC 3.2.1.20
   H2O + alpha-D-glucose ⇌ alpha-D-glucose + alpha-D-glucose  (intracellular)
   Genes: MetaCyc_GCV7_442_MONOMER

762. MNXR61734_i, EC 3.2.1.1, 3.2.1.98
   H2O + alpha-D-glucose ⇌ alpha-maltohexaose + alpha-D-glucose  (intracellular)
   Genes: MetaCyc_GCV7_2891_MONOMER or MetaCyc_GCV7_2103_MONOMER or MetaCyc_GCV7_3919_MONOMER

763. MNXR61869_i, EC 3.2.1.1
   H2O + alpha-D-glucose ⇌ alpha-maltopentaose + alpha-D-glucose  (intracellular)
   Genes: MetaCyc_GCV7_2891_MONOMER or MetaCyc_GCV7_2103_MONOMER or MetaCyc_GCV7_3919_MONOMER

764. MNXR61970_i, EC 2.4.1.18
   alpha-D-glucose ⇌ glycogen  (intracellular)
   Genes: MetaCyc_GCV7_3742_MONOMER

765. MNXR22897_i, EC 2.4.1.18
   glycogen ⇌ a glucosylated glycogenin  (intracellular)

766. MNXR61973_i, EC 2.4.1.1
   limit dextrin + alpha-D-glucose 1-phosphate(2-) ⇌ glycogen + phosphate  (intracellular)
   Genes: MetaCyc_GCV7_3722_MONOMER or MetaCyc_GCV7_3738_MONOMER

767. MNXR37145_i, EC 2.4.1.1
   alpha-maltotetraose + alpha-D-glucose 1-phosphate(2-) ⇌ glycogen + phosphate  (intracellular)
   Genes: MetaCyc_GCV7_3722_MONOMER or MetaCyc_GCV7_3738_MONOMER

768. MNXR63373_i, EC 2.4.1.18
   alpha-D-glucose ⇌ starch  (intracellular)
   Genes: MetaCyc_GCV7_3742_MONOMER

769. MNXR22478_i, EC 3.2.1.1
   starch + H2O ⇌ a large-branched glucan  (intracellular)
   Genes: MetaCyc_GCV7_2891_MONOMER or MetaCyc_GCV7_2103_MONOMER or MetaCyc_GCV7_3919_MONOMER

770. MNXR61972_i, EC 2.4.1.21
   ADP + alpha-D-glucose ⇌ ADP-D-glucose + alpha-D-glucose  (intracellular)
   Genes: MetaCyc_GCV7_3739_MONOMER

771. MNXR22483_i, EC 2.4.1.25
   a long-linear glucan + alpha-D-glucose ⇌ a short glucan  (intracellular)
   Genes: MetaCyc_GCV7_3721_MONOMER

772. MNXR22480_i, EC 3.2.1.1
   H2O + a long-linear glucan ⇌ a short glucan  (intracellular)
   Genes: MetaCyc_GCV7_2891_MONOMER or MetaCyc_GCV7_2103_MONOMER or MetaCyc_GCV7_3919_MONOMER

773. MNXR37629_i, EC 2.4.1.1
   a long-linear glucan + phosphate ⇌ a long-linear glucan + alpha-D-glucose 1-phosphate(2-)  (intracellular)
   Genes: MetaCyc_GCV7_3722_MONOMER or MetaCyc_GCV7_3738_MONOMER

774. MNXR37560_i, EC 2.4.1.1
   a linear malto-oligosaccharide + phosphate ⇌ a linear malto-oligosaccharide + alpha-D-glucose 1-phosphate(2-)  (intracellular)
   Genes: MetaCyc_GCV7_3722_MONOMER or MetaCyc_GCV7_3738_MONOMER

775. MNXR37839_i, EC 2.4.1.1
   alpha-D-glucose 1-phosphate(2-) ⇌ a debranched limit dextrin + phosphate  (intracellular)
   Genes: MetaCyc_GCV7_3722_MONOMER or MetaCyc_GCV7_3738_MONOMER

776. MNXR63884_i, EC 3.2.1.33
   H2O + limit dextrin ⇌ alpha-maltotetraose + a debranched limit dextrin  (intracellular)
   Genes: MetaCyc_GCV7_3741_MONOMER

777. MNXR39737_i, EC 2.4.1.1
   alpha-maltotriose + alpha-D-glucose 1-phosphate(2-) ⇌ alpha-maltotetraose + phosphate  (intracellular)
   Genes: MetaCyc_GCV7_3722_MONOMER or MetaCyc_GCV7_3738_MONOMER

778. MNXR37313_i
   beta-D-glucose 1-phosphate(2-) ⇌ alpha-D-glucose 1-phosphate(2-)  (intracellular)

779. MNXR62547_i, EC 3.2.1.22
   A + alpha-D-galactose ⇌ H2O + alpha-D-galactoside  (intracellular)
   Genes: MetaCyc_GCV7_4551_MONOMER

780. MNXR57496_i, EC 1.11.1.11
   H(+) + ascorbate + L-dehydroascorbate ⇌ 2 Ascorbate radical  (intracellular)

781. MNXR56782_i, EC 1.11.1.11
   2 H2O + 2 Ascorbate radical ⇌ 2 H(+) + 2 ascorbate + hydrogen peroxide  (intracellular)

782. MNXR22154_i, EC 1.11.1.11
   H(+) + 2 ascorbate + hydrogen peroxide ⇌ ascorbate + 2 H2O + L-dehydroascorbate  (intracellular)

783. MNXR22392_i
   H(+) + H2O + L-dehydroascorbate ⇌ dehydroascorbate (bicyclic form)  (intracellular)

784. MNXR22391_i
   H(+) + 2,3-diketogulonate ⇌ dehydroascorbate (bicyclic form)  (intracellular)

785. MNXR22393_i
   3 H(+) + L-threonate + oxalate(2-) ⇌ hydrogen peroxide + dehydroascorbate (bicyclic form)  (intracellular)

786. MNXR22397_i
   3 H(+) + cyclic-2,3-O-oxalyl-L-threonate ⇌ dehydroascorbate (bicyclic form)  (intracellular)

787. MNXR37177_i, EC 1.1.5.4
   a quinone + (S)-malate ⇌ a quinol + oxaloacetate  (intracellular)
   Genes: MetaCyc_GCV7_2478_MONOMER

788. MNXR62049_i, EC 1.9.6.1
   nitrite + ferricytochrome ⇌ nitrate + ferrocytochrome  (intracellular)
   Genes: MetaCyc_GCV7_1292_MONOMER or MetaCyc_GCV7_1293_MONOMER or MetaCyc_GCV7_1294_MONOMER

789. MNXR23192_i
   H(+) + HSO(3)(-) ⇌ HSO(3)(-)  (intracellular)

790. MNXR21667_i, EC 2.4.2.1
   5'-chloro-5'-deoxyadenosine + phosphate ⇌ 5-chloro-5-deoxyribose 1-phosphate + adenine  (intracellular)
   Genes: MetaCyc_GCV7_4934_MONOMER

791. MNXR21687_i, EC 2.4.2.1
   5'-deoxy-5'-fluoroadenosine + phosphate ⇌ 5-fluoro-5-deoxy-D-ribose-1-phosphate + adenine  (intracellular)
   Genes: MetaCyc_GCV7_4934_MONOMER

792. MNXR24137_i, EC 3.2.2.27
   uracil + an AP(apurinic or apyrimidinic) site created by glycosylic bond cleavage ⇌ a DNA with uracil  (intracellular)
   Genes: MetaCyc_GCV7_2818_MONOMER

793. MNXR61487_i, EC 2.1.1.63
   a DNA containing 6-O-methylguanine + peptidyl-cysteine ⇌ DNA (without 6-O-methylguanine) + a protein-S-methyl-L-cysteine  (intracellular)
   Genes: MetaCyc_GCV7_1465_MONOMER or MetaCyc_GCV7_2481_MONOMER

794. MNXR61965_i, EC 5.3.1.12
   keto-D-fructuronate ⇌ D-glucuronate  (intracellular)
   Genes: MetaCyc_GCV7_3425_MONOMER

795. citrate hydroxymutase, EC 4.2.1.3
   isocitrate(3-) ⇌ citrate  (intracellular)
   Genes: EC042_0117 or EC042_0790 or EC042_1401